A KEGG organism pathway
Organism: Bacillus subtilis subsp. natto BEST195 (Prokaryotes > Bacteria > Bacilli > Bacillus)
Derived from the reference map by orthology, which does not show that the pathway is active here.

Reactions:
D-Fructose 6-phosphate <=> D-Mannose 6-phosphate. D-Mannose 6-phosphate <=> D-Fructose 6-phosphate (R00772, EC 5.3.1.8). Catalysed by mannose-6-phosphate isomerase: manA (BSNT_07668), pmi (BSNT_10222).
D-Fructose => D-Fructose 6-phosphate. ATP + D-Fructose <=> ADP + D-Fructose 6-phosphate (R00760, EC 2.7.1.4). Catalysed by fructokinase: ydhR (BSNT_06951), ydjE (BSNT_06983).
D-Fructose 6-phosphate => D-Fructose 1,6-bisphosphate. ATP + D-Fructose 6-phosphate <=> ADP + D-Fructose 1,6-bisphosphate (R00756, EC 2.7.1.11). Catalysed by 6-phosphofructokinase 1: pfkA (BSNT_09342).
D-Fructose 1,6-bisphosphate => D-Fructose 6-phosphate. D-Fructose 1,6-bisphosphate + H2O <=> D-Fructose 6-phosphate + Orthophosphate (R00762, EC 3.1.3.11). Catalysed by fructose-1,6-bisphosphatase II: glpX (BSNT_10364); fructose-1,6-bisphosphatase III: fbp (BSNT_10705).
D-Fructose 1,6-bisphosphate <=> D-Glyceraldehyde 3-phosphate. D-Fructose 1,6-bisphosphate <=> Glycerone phosphate + D-Glyceraldehyde 3-phosphate (R01068, EC 4.1.2.13). Catalysed by fructose-bisphosphate aldolase, class II: fbaA (BSNT_10368).
D-Glyceraldehyde 3-phosphate <=> Glycerone phosphate (R01015, EC 5.3.1.1). Catalysed by triosephosphate isomerase (TIM): tpiA (BSNT_09970).
D-Fructose 1-phosphate <=> Glycerone phosphate + D-Glyceraldehyde (R02568, EC 4.1.2.13). Catalysed by fructose-bisphosphate aldolase, class II: fbaA.
D-Fructose 1-phosphate => D-Fructose 1,6-bisphosphate. ATP + D-Fructose 1-phosphate <=> ADP + D-Fructose 1,6-bisphosphate (R13203, EC 2.7.1.56). Catalysed by 1-phosphofructokinase: fruK (BSNT_07937).
D-Fructose => D-Fructose 1-phosphate. Protein N(pi)-phospho-L-histidine + D-Fructose <=> Protein histidine + D-Fructose 1-phosphate (R03232, EC 2.7.1.202). Catalysed by fructose PTS system EIIBC or EIIC component: fruA (BSNT_07938); fructose PTS system EIID component: levG (BSNT_09092); fructose PTS system EIIA component: levD (BSNT_09095); fructose PTS system EIIB component: levE (BSNT_09094); fructose PTS system EIIC component: levF (BSNT_09093).
D-Mannose => D-Mannose 6-phosphate. Protein N(pi)-phospho-L-histidine + D-Mannose <=> Protein histidine + D-Mannose 6-phosphate (R02630, EC 2.7.1.191). Catalysed by mannose PTS system EIIBCA component: manP (BSNT_07667).
1,4-beta-D-Mannan => D-Mannose. 1,4-beta-D-Mannan + (n-1) H2O <=> n D-Mannose (R01332, EC 3.2.1.78). Catalysed by mannan endo-1,4-beta-mannosidase: ydhT (BSNT_06953).
Fructan => D-Fructose. Fructan(n+1) + H2O <=> D-Fructose + Fructan(n) (R00879, EC 3.2.1.80). Catalysed by fructan beta-fructosidase: sacC (BSNT_09091).
L-Rhamnose <=> L-Rhamnulose (R02437, EC 5.3.1.14). Catalysed by L-rhamnose isomerase: yulE (BSNT_09570).
L-Rhamnulose => L-Rhamnulose 1-phosphate. ATP + L-Rhamnulose <=> ADP + L-Rhamnulose 1-phosphate (R03014, EC 2.7.1.5). Catalysed by rhamnulokinase: yulC (BSNT_09572).
D-Sorbitol <=> D-Fructose. D-Sorbitol + NAD+ <=> D-Fructose + NADH + H+ (R00875, EC 1.1.1.14). Catalysed by L-iditol 2-dehydrogenase: gutB (BSNT_06981).
alpha-D-Glucose <=> D-Fructose (R00878, EC 5.3.1.5). Catalysed by xylose isomerase: xylA (BSNT_08331).
D-Allose 6-phosphate <=> D-Allulose 6-phosphate (R09030, EC 5.3.1.6). Catalysed by ribose 5-phosphate isomerase B: rpiB (BSNT_10346).
D-Mannitol 1-phosphate <=> D-Fructose 6-phosphate. D-Mannitol 1-phosphate + NAD+ <=> D-Fructose 6-phosphate + NADH + H+ (R00758, EC 1.1.1.17). Catalysed by mannitol-1-phosphate 5-dehydrogenase: mtlD (BSNT_06742).
Mannitol => D-Mannitol 1-phosphate. Protein N(pi)-phospho-L-histidine + Mannitol <=> Protein histidine + D-Mannitol 1-phosphate (R02704, EC 2.7.1.197). Catalysed by mannitol PTS system EIIA component: BSNT_06741; mannitol PTS system EIICBA or EIICB component: BSNT_06740.

This pathway is Fructose and mannose metabolism - Bacillus subtilis subsp. natto BEST195.
KEGG pathway bso00051
Class: Metabolism > Carbohydrate metabolism
